Shewanella_putrefaciens_CN-32_SEED_model (yw595/SEED): Branched-Chain Amino Acid Biosynthesis
Organism: Shewanella putrefaciens
16 reactions and 13 genes.

- H2O + NAD + L-Isoleucine <-> NADH + NH3 + H+ + 3MOP in the cytosol. L-Isoleucine:NAD+ oxidoreductase(deaminating) (EC 1.4.1.9), encoded by peg.2346.
- L-Threonine -> NH3 + 2-Oxobutyrate in the cytosol. L-threonine ammonia-lyase (EC 4.3.1.19), encoded by peg.3788.
- 2-Oxobutyrate + 2-Hydroxyethyl-ThPP <-> TPP + 2-Aceto-2-hydroxybutanoate in the cytosol. (S)-2-Aceto-2-hydroxybutanoate pyruvate-lyase (carboxylating) (EC 2.2.1.6), encoded by (peg.2241 and peg.2242) or (peg.3790 and peg.3791).
- Pyruvate + TPP + H+ -> CO2 + 2-Hydroxyethyl-ThPP in the cytosol. pyruvate:thiamin diphosphate acetaldehydetransferase (EC 1.2.4.1), encoded by (peg.2241 and peg.2242) or (peg.3589) or (peg.3790 and peg.3791).
- TPP + ALCTT <-> Pyruvate + 2-Hydroxyethyl-ThPP in the cytosol. 2-Acetolactate pyruvate-lyase (carboxylating) (EC 2.2.1.6), encoded by (peg.2241 and peg.2242) or (peg.3790 and peg.3791).
- 2-Aceto-2-hydroxybutanoate <-> (R)-3-Hydroxy-3-methyl-2-oxopentanoate in the cytosol. (S)-2-Aceto-2-hydroxybutanoate:NADP+ oxidoreductase (isomerizing) (EC 1.1.1.86), encoded by peg.3792.
- NADP + 2,3-Dihydroxy-3-methylvalerate <-> NADPH + H+ + (R)-3-Hydroxy-3-methyl-2-oxopentanoate in the cytosol. (R)-2,3-Dihydroxy-3-methylpentanoate:NADP+ oxidoreductase (EC 1.1.1.86), encoded by peg.3792.
- NADP + 2,3-Dihydroxy-isovalerate <-> NADPH + H+ + 2-Oxo-3-hydroxyisovalerate in the cytosol. (R)-2,3-Dihydroxy-3-methylbutanoate:NADP+ oxidoreductase (EC 1.1.1.86), encoded by peg.3792.
- ALCTT <-> 2-Oxo-3-hydroxyisovalerate in the cytosol. 2-Acetolactate methylmutase (EC 5.4.99.3), encoded by peg.3792.
- 2,3-Dihydroxy-isovalerate -> H2O + 3-Methyl-2-oxobutanoate in the cytosol. 2,3-Dihydroxy-3-methylbutanoate hydro-lyase (EC 4.2.1.9), encoded by peg.3789.
- H2O + Acetyl-CoA + 3-Methyl-2-oxobutanoate -> CoA + H+ + 2-Isopropylmalate in the cytosol. 3-Carboxy-3-hydroxy-4-methylpentanoate 3-methyl-2-oxobutanoate-lyase (EC 4.1.3.12), encoded by peg.479.
- 2-Isopropylmalate <-> H2O + 2-Isopropylmaleate in the cytosol. 2-Isopropylmalate hydro-lyase (EC 4.2.1.33), encoded by peg.481 and peg.482.
- 3-Isopropylmalate <-> H2O + 2-Isopropylmaleate in the cytosol. 3-Isopropylmalate hydro-lyase (EC 4.2.1.33), encoded by peg.481 and peg.482.
- H2O + NAD + L-Valine <-> NADH + NH3 + H+ + 3-Methyl-2-oxobutanoate in the cytosol. L-Valine:NAD+ oxidoreductase(deaminating) (EC 1.4.1.9), encoded by peg.2346.
- 2,3-Dihydroxy-3-methylvalerate -> H2O + 3MOP in the cytosol. (R)-2,3-Dihydroxy-3-methylpentanoate hydro-lyase (EC 4.2.1.9), encoded by peg.3789.
- NAD + 3-Isopropylmalate <-> NADH + H+ + 2-isopropyl-3-oxosuccinate in the cytosol. 3-Isopropylmalate:NAD+ oxidoreductase (EC 1.1.1.85), encoded by peg.480.